One subsystem of AGORA2 Salmonella enterica subsp enterica serovar Enteritidis str 485549 17, a genome-scale metabolic model of Salmonella enterica subsp enterica serovar Enteritidis str 485549 17, version 2.01: 11 reactions and 22 genes.

1. formamidase, EC 3.5.1.49
   Formamide + H2O -> Formate + Ammonium  (cytosol)

2. Formate Dehydrogenase, EC 1.2.1.2
   Formate + NAD+ -> CO2 + NADH  (cytosol)
   Genes: SEEE4917_RS34885 or (SEEE4917_RS0123385 or SEEE4917_RS0123390) or SEEE4917_RS34880 or (SEEE4917_RS32645 or SEEE4917_RS32640) or SEEE4917_RS32655 or SEEE4917_RS32650 or SEEE4917_RS32635

3. Glyoxylate synthase, reversible, EC 2.3.3.9
   CoA + H+ + L-malate <-> Acetyl-CoA + glyoxylate + H2O  (cytosol)
   Genes: 910413.3.1343_44.peg

4. glyoxalate carboligase, EC 4.1.1.47
   2 glyoxylate + H+ -> 2-Hydroxy-3-oxopropanoate + CO2  (cytosol)
   Genes: SEEE4917_RS30950

5. hydroxypyruvate isomerase, EC 5.3.1.22
   3-hydroxypyruvate <-> 2-Hydroxy-3-oxopropanoate  (cytosol)
   Genes: SEEE4917_RS44415 or SEEE4917_RS30945

6. tartronate semialdehyde reductase irreversible
   2-Hydroxy-3-oxopropanoate + H+ + NADH -> D-glycerate + NAD+  (cytosol)
   Genes: SEEE4917_RS30940 or SEEE4917_RS26420

7. tartronate semialdehyde reductase, NADP, EC 1.1.1.60
   2-Hydroxy-3-oxopropanoate + H+ + NADPH <-> D-glycerate + NADP+  (cytosol)
   Genes: SEEE4917_RS30940 or SEEE4917_RS26420

8. Glyoxylate Oxidase
   glyoxylate + H2O + NAD+ -> 2 H+ + NADH + oxalate(2-)  (cytosol)
   Genes: SEEE4917_RS45510

9. lacaldehyde reductase (S-propane-1,2-diol forming), EC 1.1.1.77
   H+ + (S)-lactaldehyde + NADH <-> (S)-propane-1,2-diol + NAD+  (cytosol)
   Genes: SEEE4917_RS44725

10. Phosphoglycolate Phosphatase, EC 3.1.3.18
   2-phosphonatoglycolate(3-) + H2O -> glycolate + phosphate  (cytosol)
   Genes: SEEE4917_RS28695

11. L(+)-tartrate dehydratase, EC 4.2.1.32
   L-tartrate -> H2O + Oxaloacetate  (cytosol)
   Genes: SEEE4917_RS26930 or (SEEE4917_RS32885 or SEEE4917_RS26935 or SEEE4917_RS47490)

Subsystem: Glyoxylate and dicarboxylate metabolism